GCA_900200035.1 (dienerlab/2026_strain_course): lactate biosynthesis (archaea)
Organism: an organism or community that the file does not name
3 reactions and 16 genes.

1. Pyruvaldehyde:NAD+ oxidoreductase, EC 1.2.1.22
   H2O + NAD + 2-Oxopropanal → 2 H+ + Pyruvate + NADH  (cytosol)
   Genes: FZTC01000012_1_65 or FZTC01000014_1_61 or FZTC01000014_1_76 or FZTC01000015_1_42 or FZTC01000015_1_516 or FZTC01000017_1_115 or FZTC01000019_1_121 or FZTC01000019_1_164 or FZTC01000019_1_171 or FZTC01000019_1_464 or FZTC01000019_1_53

2. L-Fuculose-1-phosphate lactaldehyde-lyase, EC 4.1.2.17
   L-Fuculose1-phosphate ⇌ Glycerone-phosphate + L-Lactaldehyde  (cytosol)
   Genes: FZTC01000012_1_243 or FZTC01000012_1_244 or FZTC01000012_1_51 or FZTC01000034_1_154 or FZTC01000034_1_24

3. (S)-lactaldehyde:NAD+ oxidoreductase, EC 1.2.1.21
   H2O + NAD + L-Lactaldehyde → 2 H+ + NADH + L-Lactate  (cytosol)
   Genes: FZTC01000012_1_65 or FZTC01000014_1_61 or FZTC01000014_1_76 or FZTC01000015_1_42 or FZTC01000015_1_516 or FZTC01000017_1_115 or FZTC01000019_1_121 or FZTC01000019_1_164 or FZTC01000019_1_171 or FZTC01000019_1_464 or FZTC01000019_1_53

Genes: FZTC01000012_1_65, FZTC01000014_1_61, FZTC01000014_1_76, FZTC01000015_1_42, FZTC01000015_1_516, FZTC01000017_1_115, FZTC01000019_1_121, FZTC01000019_1_164, FZTC01000019_1_171, FZTC01000019_1_464, FZTC01000019_1_53, FZTC01000012_1_243, FZTC01000012_1_244, FZTC01000012_1_51, FZTC01000034_1_154, FZTC01000034_1_24